MetaCyc:pyridoxal 5'-phosphate salvage II (plants) in Arabidopsis thaliana
Subsystem of Model Exported from COBRA Toolbox (emilpaulitz/PCM), a genome-scale metabolic model of Arabidopsis thaliana. It holds 8 reactions and 2 genes.

- Adenosine 5-triphosphate + H+, proton + Pyridoxal + 0.306794 prot_standard → Adenosine 5-diphosphate + Pyridoxal phosphate in the chloroplast. ATP:pyridoxal 5'-phosphotransferase (EC 2.7.1.35), no gene assigned. Imported from aragem model, gpr from Uniprot
- H2O, water + O2, oxygen + H+, proton + Pyridoxamine phosphate + 0.499798 prot_Q9LTX3 → Pyridoxal phosphate + Hydrogen peroxide + Ammonia in the chloroplast. pyridoxamine-5'-phosphate:oxygen oxidoreductase (deaminating) (EC 1.4.3.5), encoded by PPOX. Imported from aragem model, gpr from Uniprot
- O2, oxygen + Pyridoxine phosphate + 0.499798 prot_Q9LTX3 → Pyridoxal phosphate + Hydrogen peroxide in the chloroplast. pyridoxine 5'-phosphate:oxygen oxidoreductase (EC 1.4.3.5), encoded by PPOX. Imported from aragem model, gpr from Uniprot
- Nicotinamide adenine dinucleotide phosphate + Pyridoxine + 3.7271 prot_Q56Y42 → Nicotinamide adenine dinucleotide phosphate - reduced + H+, proton + Pyridoxal in the chloroplast. pyridoxine:NADP+ 4-oxidoreductase (EC 1.1.1.65), encoded by PLR1. Imported from aragem model, gpr from Uniprot
- Nicotinamide adenine dinucleotide phosphate - reduced + H+, proton + Pyridoxal + 0.756709 prot_Q56Y42 → Nicotinamide adenine dinucleotide phosphate + Pyridoxine in the chloroplast. pyridoxine:NADP+ 4-oxidoreductase (reversible) (EC 1.1.1.65), encoded by PLR1. Imported from aragem model, gpr from Uniprot
- Adenosine 5-triphosphate + H+, proton + Pyridoxine + 0.306794 prot_standard → Adenosine 5-diphosphate + Pyridoxine phosphate in the chloroplast. ATP:pyridoxine 5'-phosphotransferase (EC 2.7.1.35), no gene assigned. Imported from aragem model, gpr from Uniprot
- H2O, water + Pyridoxine phosphate + 0.306794 prot_standard → Orthophosphate + 2 H+, proton + Pyridoxine in the chloroplast. pyridoxine-5'-phosphate phosphohydrolase (EC 3.1.3.74), no gene assigned. Imported from aragem model, gpr from Uniprot
- Adenosine 5-triphosphate + H+, proton + Pyridoxamine + 0.306794 prot_standard → Adenosine 5-diphosphate + Pyridoxamine phosphate in the chloroplast. ATP:pyridoxal 5'-phosphotransferase (EC 2.7.1.35), no gene assigned. Imported from aragem model, gpr from Uniprot